Organism: Saccharomyces cerevisiae S288C
Source: YMDB

Proteins
Probable 1-acyl-sn-glycerol-3-phosphate acyltransferase (SLC1, YDL052C, P33333); Glycerol-3-phosphate O-acyltransferase 1 (GPT1, YBL011W, P32784); Glycerol-3-phosphate O-acyltransferase 2 (GPT2, YKR067W, P36148); Lysophospholipid acyltransferase (ALE1, YOR175C, Q08548); CDP-diacylglycerol--glycerol-3-phosphate 3-phosphatidyltransferase (PGS1, YCL004W, P25578); Phosphatidate cytidylyltransferase (CDS1, YBR029C, P38221); Cardiolipin synthase (CRD1, YDL142C, Q07560); Lipase 5 (TGL5, YOR081C, Q12043); Lipase 4 (TGL4, YKR089C, P36165); Phosphatidylglycerophosphatase GEP4, mitochondrial (GEP4, YHR100C, P38812); Taz1p (N1NWI7); Cld1p (N1P9W4); Mitochondrial distribution and morphology protein 35 (MDM35, YKL053C-A, O60200); Mitochondrial distribution and morphology protein 10 (MDM10, YAL010C, P18409); Maintenance of mitochondrial morphology protein 1 (MMM1, YLL006W, P41800); Mitochondrial distribution and morphology protein 34 (MDM34, YGL219C, P53083); Phosphatidate cytidylyltransferase, mitochondrial (TAM41, YGR046W, P53230); Protein UPS1, mitochondrial (UPS1, YLR193C, Q05776); Lysophosphatidic acid:oleoyl-CoA acyltransferase 1 (LOA1, YPR139C, Q06508); Mitochondrial distribution and morphology protein 12 (MDM12, YOL009C, Q92328)

Metabolites
Coenzyme A; Glycerol 3-phosphate; Pyrophosphate; LPA(16:0/0:0); Cytidine triphosphate; Palmityl-CoA; Dihydroxyacetone phosphate; Cytidine monophosphate; NADPH; NADP; hexadec-2-enoyl-CoA; palmitoyl-CoA; hydron; water; phosphate; PA(16:0/16:1(9Z)); CL(14:1(9Z)/16:1(9Z)/18:1(9Z)/22:1(11Z)); 1-MLCL(0:0/16:0/16:0/16:0); 2-MLCL(16:0/16:0/16:0/0:0); CDP-DG(14:1(9Z)/16:1(9Z)); CDP-DG(16:0/16:0); PA(14:1(9Z)/16:1(9Z)); PGP(14:1(9Z)/16:1(9Z)); PG(14:1(9Z)/16:1(9Z)); Glycerone phosphate

Reactions of these enzymes among the pathway's metabolites
1. PA(14:1(9Z)/16:1(9Z)) + Hydrogen Ion + Cytidine triphosphate => Pyrophosphate + CDP-DG(14:1(9Z)/16:1(9Z)); enzyme: Phosphatidate cytidylyltransferase (CDS1), Phosphatidate cytidylyltransferase, mitochondrial (TAM41)
2. CDP-DG(14:1(9Z)/16:1(9Z)) + Glycerol 3-phosphate => PGP(14:1(9Z)/16:1(9Z)) + Hydrogen Ion + Cytidine monophosphate; enzyme: CDP-diacylglycerol--glycerol-3-phosphate 3-phosphatidyltransferase (PGS1)
3. PGP(14:1(9Z)/16:1(9Z)) + Water => Phosphate + PG(14:1(9Z)/16:1(9Z)); enzyme: Phosphatidylglycerophosphatase GEP4, mitochondrial (GEP4)
4. PG(14:1(9Z)/16:1(9Z)) + CDP-DG(16:0/16:0) => Cytidine monophosphate + Hydrogen Ion + CL(14:1(9Z)/16:1(9Z)/18:1(9Z)/22:1(11Z)); enzyme: Cardiolipin synthase (CRD1)
5. CL(14:1(9Z)/16:1(9Z)/18:1(9Z)/22:1(11Z)) => 1-MLCL(0:0/16:0/16:0/16:0); enzyme: Cld1p (N1P9W4)
6. 2-MLCL(16:0/16:0/16:0/0:0) => CL(14:1(9Z)/16:1(9Z)/18:1(9Z)/22:1(11Z)); enzyme: Taz1p (N1NWI7)

Pathway: Cardiolipin Biosynthesis CL(14:1(9Z)/16:1(9Z)/18:1(9Z)/22:1(11Z)) (PW011246)